SRR9274705.asm1 (Gibbons-Lab/2021_microbiome_course_data): Stickland Reaction
Organism: an organism or community that the file does not name
4 reactions and 3 genes.
The model file names no subsystems; reactions are grouped by the subsystem or pathway that their identifiers have in BiGG, VMH, KEGG or MetaCyc, so a group may be only a fragment of its pathway.

1. Branched-chain-amino-acid transaminase
   (S)-3-Methyl-2-oxopentanoate + L-Glutamate <=> 2-Oxoglutarate + L-Isoleucine  (cytosol)
   Genes: k141_44_54

2. D-alanine transaminase, EC 2.6.1.21
   2-Oxoglutarate + D-Alanine <=> D-Glutamate + Pyruvate  (cytosol)
   Genes: k141_34_77

3. OIVD2E
   (S)-3-Methyl-2-oxopentanoate + Coenzyme A + 4 H+ + Nicotinamide adenine dinucleotide => CO2 + 2-methylbutanoyl-CoA + Nicotinamide adenine dinucleotide - reduced  (cytosol)

4. VOR2bE
   3-Methyl-2-oxobutanoate + Coenzyme A + Oxidized ferredoxin => CO2 + Reduced ferredoxin + H+ + Isobutyryl-CoA  (cytosol)
   Genes: k141_85_30